One subsystem of AGORA2 Enterococcus faecium HM1071, a genome-scale metabolic model of Enterococcus faecium HM1071, version 2.01: 4 reactions and 2 genes.

- Chloramphenicol + proton + Nicotinamide adenine dinucleotide phosphate - reduced ⇌ Water + Nicotinamide adenine dinucleotide phosphate + Nitrosochloramphenicol in the cytosol. Chloramphenicol Microbiota nitroreduction, encoded by 1157447.3.2854.peg.
- Clonazepam + 3 proton + 3 Nicotinamide adenine dinucleotide phosphate - reduced ⇌ 7-Aminoclonazepam + 2 Water + 3 Nicotinamide adenine dinucleotide phosphate in the cytosol. Clonazepam Microbiota nitroreduction, encoded by 1157447.3.2854.peg.
- Gemcitabine + Water + proton → 2,2-Difluorodeoxyuridine + Ammonium in the cytosol. Cytidine Deaminase (Gemcitabine), encoded by 1157447.3.97.peg.
- 3 proton + 3 Nicotinamide adenine dinucleotide phosphate - reduced + Nitrazepam, Benzalin, Neozepam ⇌ 7-Amino Nitrozepam + 2 Water + 3 Nicotinamide adenine dinucleotide phosphate in the cytosol. Nitrazepam Microbiota nitroreduction, encoded by 1157447.3.2854.peg.

Genes: 1157447.3.2854.peg, 1157447.3.97.peg

Subsystem: Drug metabolism